Histidine metabolism in Clostridium difficile R20291
Subsystem of AGORA2 Clostridium difficile R20291, a genome-scale metabolic model of Clostridium difficile R20291, version 2.01. It holds 12 reactions and 11 genes.

reaction | equation | compartment | EC | gene rule | PMID
ATPPRT: ATP phosphoribosyltransferase | ATP + 5-Phospho-alpha-D-ribose 1-diphosphate -> Diphosphate + 1-(5-Phosphoribosyl)-ATP | cytosol | 2.4.2.17 | 645463.3.1476_2.peg | -
PRATPP: phosphoribosyl-ATP pyrophosphatase | H2O + 1-(5-Phosphoribosyl)-ATP -> H+ + Diphosphate + 1-(5-Phosphoribosyl)-AMP | cytosol | 3.6.1.31 | 645463.3.1483_5_4.peg | -
PRAMPC: phosphoribosyl-AMP cyclohydrolase | H2O + 1-(5-Phosphoribosyl)-AMP -> 1-(5-Phosphoribosyl)-5-[(5-phosphoribosylamino)methylideneamino]imidazole-4-carboxamide | cytosol | 3.5.4.19 | 645463.3.1483_5_4.peg | -
PRMICI: 1-(5-phosphoribosyl)-5-[(5-phosphoribosylamino)methylideneamino)imidazole-4-carboxamide isomerase | 1-(5-Phosphoribosyl)-5-[(5-phosphoribosylamino)methylideneamino]imidazole-4-carboxamide <-> 5-[(5-phospho-1-deoxyribulos-1-ylamino)methylideneamino]-1-(5-phosphoribosyl)imidazole-4-carboxamide | cytosol | 5.3.1.16 | 645463.3.1481_6.peg | -
IG3PS: Imidazole-glycerol-3-phosphate synthase | L-glutamine + 5-[(5-phospho-1-deoxyribulos-1-ylamino)methylideneamino]-1-(5-phosphoribosyl)imidazole-4-carboxamide -> 5-Amino-1-(5-Phospho-D-ribosyl)imidazole-4-carboxamide + D-erythro-1-(Imidazol-4-yl)glycerol 3-phosphate + L-glutamate + H+ | cytosol | 2.4.2.- | 645463.3.1480_7.peg | -
IGPDH: imidazoleglycerol-phosphate dehydratase | D-erythro-1-(Imidazol-4-yl)glycerol 3-phosphate -> H2O + 3-(Imidazol-4-yl)-2-oxopropyl phosphate | cytosol | 4.2.1.19 | 645463.3.1479_8.peg | -
HSTPTr: Histidinol-phosphate aminotransferase (EC 2.6.1.9) | 2-Oxoglutarate + L-Histidinol phosphate <-> L-glutamate + 3-(Imidazol-4-yl)-2-oxopropyl phosphate | cytosol | 2.6.1.9 | 645463.3.1478_9.peg | -
HISTP: histidinol-phosphatase | H2O + L-Histidinol phosphate -> L-Histidinol + phosphate | cytosol | 3.1.3.15 | 645463.3.2246_11.peg or 645463.3.721_11.peg | -
HISTD: histidinol dehydrogenase | H2O + L-Histidinol + 2 NAD+ -> 3 H+ + L-histidine + 2 NADH | cytosol | 1.1.1.23 | 645463.3.1582_15.peg | -
HISTDOX: L-histidinol:NAD+ oxidoreductase | L-Histidinol + NAD+ <-> H+ + L-Histidinal + NADH | cytosol | - | 645463.20.peg.1597 | -
HISTLOX: L-histidinal:NAD+ oxidoreductase | H2O + L-Histidinal + NAD+ -> 2 H+ + L-histidine + NADH | cytosol | - | 645463.20.peg.1597 | -
IMACTD: Imidazole Acetaldeyde Dehydrogenase | H2O + imidazole-4-acetaldehyde + NAD+ -> 2 H+ + imidazol-4-ylacetate + NADH | cytosol | 1.2.1.3 | 645463.20.peg.2287 | -

Genes: 645463.3.1476_2.peg, 645463.3.1582_15.peg, 645463.20.peg.1597, 645463.3.2246_11.peg, 645463.3.721_11.peg, 645463.3.1478_9.peg, 645463.3.1480_7.peg, 645463.3.1479_8.peg, 645463.20.peg.2287, 645463.3.1483_5_4.peg, 645463.3.1481_6.peg